One subsystem of AGORA2 Staphylococcus aureus M1359, a genome-scale metabolic model of Staphylococcus aureus M1359, version 2.01: 160 reactions and 22 genes (part 1 of 2).

1. 14-methyl-hexa-decanoyl-ACP[acyl-carrier-protein] transferase, EC 2.3.1.180
   14-methyl-hexa-decanoyl-ACP + CoA <=> acyl carrier protein + fa12coa,Anteiso-C17:0 CoA Anteisoheptadecanoyl-CoA  (cytosol)
   Genes: U7W_RS14100
   MetaNetX MNXR53361

2. 2-methylbutanoyl-CoA[acyl-carrier-protein] transferase, EC 2.3.1.180
   2-methylbutanoyl-CoA(4-) + acyl carrier protein <=> 2-methylbutanoyl-ACP,2-methylbutyryl-ACP + CoA  (cytosol)
   Genes: U7W_RS14100
   MetaNetX MNXR53357

3. 12-methyl-tetra-decanoyl-ACP[acyl-carrier-protein] transferase, EC 2.3.1.180
   12-methyl-tetra-decanoyl-ACP + CoA <=> acyl carrier protein + fa4coa,Anteiso-C15:0 CoA Anteisopentadecanoyl-CoA  (cytosol)
   Genes: U7W_RS14100
   MetaNetX MNXR53360

4. 2-methylpropionyl-CoA[acyl-carrier-protein] transferase, EC 2.3.1.180
   acyl carrier protein + isobutyryl-CoA(4-) <=> 2-methylpropionyl-ACP,isobutyryl-ACP + CoA  (cytosol)
   Genes: U7W_RS14100
   MetaNetX MNXR53359

5. 14-methyl-pentadecanoyl-ACP[acyl-carrier-protein] transferase, EC 2.3.1.180
   14-methyl-pentadecanoyl-ACP + CoA <=> acyl carrier protein + fa6coa,Iso-C16:0 CoA Isohexadecanoyl-CoA  (cytosol)
   Genes: U7W_RS14100
   MetaNetX MNXR53365

6. 15-methyl-hexa-decanoyl-ACP[acyl-carrier-protein] transferase, EC 2.3.1.180
   15-methyl-hexa-decanoyl-ACP + CoA <=> acyl carrier protein + fa11coa, Iso-C17:0 CoA Isoheptadecanoyl-CoA  (cytosol)
   Genes: U7W_RS14100
   MetaNetX MNXR53363

7. 13-methyl-tetra-decanoyl-ACP[acyl-carrier-protein] transferase, EC 2.3.1.180
   13-methyl-tetra-decanoyl-ACP + CoA <=> acyl carrier protein + fa3coa,Iso-C15:0 CoA Isopentadecanoyl-CoA  (cytosol)
   Genes: U7W_RS14100
   MetaNetX MNXR53362

8. 12-methyl-tridecanoyl-ACP[acyl-carrier-protein] transferase, EC 2.3.1.180
   12-methyl-tridecanoyl-ACP + CoA <=> acyl carrier protein + fa1coa,Iso-C14:0 CoA Isotetradecanoyl-CoA  (cytosol)
   Genes: U7W_RS14100
   MetaNetX MNXR53364

9. 3-methylbutanoyl-CoA[acyl-carrier-protein] transferase, EC 2.3.1.180
   acyl carrier protein + Isovaleryl-CoA <=> 3-methylbutanoyl-ACP,isovaleryl-ACP + CoA  (cytosol)
   Genes: U7W_RS14100
   MetaNetX MNXR53358

10. hexadecanoyl-ACP[acyl-carrier-protein] transferase, EC 2.3.1.180
   CoA + Palmitoyl-ACP (n-C16:0ACP) <=> acyl carrier protein + Palmitoyl-CoA (n-C16:0CoA)  (cytosol)
   Genes: U7W_RS14100
   MetaNetX MNXR78083

11. stearyl-ACP[acyl-carrier-protein] transferase, EC 2.3.1.180
   CoA + Octadecanoyl-ACP (n-C18:0ACP) <=> acyl carrier protein + Stearoyl-CoA (n-C18:0CoA)  (cytosol)
   Genes: U7W_RS14100
   MetaNetX MNXR53368

12. tetradecanoyl-ACP[acyl-carrier-protein] transferase, EC 2.3.1.180
   CoA + Myristoyl-ACP (n-C14:0ACP) <=> acyl carrier protein + Tetradecanoyl-CoA (n-C14:0CoA)  (cytosol)
   Genes: U7W_RS14100
   MetaNetX MNXR53366

13. myristoyl-1-acylglycerol-3-phosphate O-acyltransferase, EC 2.3.1.51
   1-tetradecanoyl-sn-glycerol 3-phosphate + Tetradecanoyl-CoA (n-C14:0CoA) => CoA + 1,2-ditetradecanoyl-sn-glycerol 3-phosphate  (cytosol)
   Genes: U7W_RS16535
   MetaNetX MNXR94333

14. CDP-diacylglycerol synthetase (n-C14:0), EC 2.7.7.41
   CTP + H+ + 1,2-ditetradecanoyl-sn-glycerol 3-phosphate => CDP-1,2-ditetradecanoylglycerol + Diphosphate  (cytosol)
   Genes: U7W_RS14260
   MetaNetX MNXR82152

15. Phosphatidylglycerol synthase (n-C14:0), EC 2.7.8.5
   CDP-1,2-ditetradecanoylglycerol + Glycerol 3-phosphate => CMP + H+ + Phosphatidylglycerophosphate (ditetradecanoyl, n-C14:0)  (cytosol)
   Genes: U7W_RS14370
   MetaNetX MNXR69693

16. stearoyl-1-acylglycerol-3-phosphate O-acyltransferase, EC 2.3.1.51
   1-octadecanoyl-sn-glycerol 3-phosphate + Stearoyl-CoA (n-C18:0CoA) => CoA + 1,2-dioctadecanoyl-sn-glycerol 3-phosphate  (cytosol)
   Genes: U7W_RS16535
   MetaNetX MNXR94334

17. CDP-diacylglycerol synthetase (n-C18:0), EC 2.7.7.41
   CTP + H+ + 1,2-dioctadecanoyl-sn-glycerol 3-phosphate => CDP-1,2-dioctadecanoylglycerol + Diphosphate  (cytosol)
   Genes: U7W_RS14260
   MetaNetX MNXR82154

18. Phosphatidylglycerol synthase (n-C18:0), EC 2.7.8.5
   CDP-1,2-dioctadecanoylglycerol + Glycerol 3-phosphate => CMP + H+ + Phosphatidylglycerophosphate (dioctadecanoyl, n-C18:0)  (cytosol)
   Genes: U7W_RS14370
   MetaNetX MNXR69698

19. phosphatidylglycerol phosphate phosphatase (n-C18:0), EC 3.1.3.27
   H2O + Phosphatidylglycerophosphate (dioctadecanoyl, n-C18:0) => Phosphatidylglycerol (dioctadecanoyl, n-C18:0) + phosphate  (cytosol)
   MetaNetX MNXR69686

20. stearoyl-cardiolipin synthase, EC 2.7.8.-
   2 Phosphatidylglycerol (dioctadecanoyl, n-C18:0) <=> cardiolipin (tetraoctadecanoyl, n-C18:0) + Glycerol  (cytosol)
   Genes: U7W_RS14550 or U7W_RS05125
   MetaNetX MNXR80555

21. myristoyl-cardiolipin synthase, EC 2.7.8.-
   2 Phosphatidylglycerol (ditetradecanoyl, n-C14:0) <=> cardiolipin (tetratetradecanoyl, n-C14:0) + Glycerol  (cytosol)
   Genes: U7W_RS05125 or U7W_RS14550
   MetaNetX MNXR94338

22. palmitoyl-cardiolipin synthase, EC 2.7.8.-
   2 Phosphatidylglycerol (dihexadecanoyl, n-C16:0) <=> cardiolipin (tetrahexadecanoyl, n-C16:0) + Glycerol  (cytosol)
   Genes: U7W_RS14550 or U7W_RS05125
   MetaNetX MNXR80553

23. anteisopentadecanoyl-cardiolipin synthase, EC 2.7.8.-
   2 Phosphatidylglycerol (12-methyl-tetradecanoyl, anteiso-C15) <=> cardiolipin (12-methyl-tetradecanoyl, anteiso-C15) + Glycerol  (cytosol)
   Genes: U7W_RS05125 or U7W_RS14550
   MetaNetX MNXR80560

24. anteisoheptadecanoyl-cardiolipin synthase, EC 2.7.8.-
   2 Phosphatidylglycerol (14-methyl-hexadecanoyl, anteiso-C17) <=> cardiolipin (14-methyl-hexadecanoyl, anteiso-C17) + Glycerol  (cytosol)
   Genes: U7W_RS14550 or U7W_RS05125
   MetaNetX MNXR80557

25. isotetradecanoyl-cardiolipin synthase, EC 2.7.8.-
   2 Phosphatidylglycerol (12-methyltridecanoyl, iso-C14) <=> cardiolipin (12-methyl-tridecanoyl, iso-C14) + Glycerol  (cytosol)
   Genes: U7W_RS05125 or U7W_RS14550
   MetaNetX MNXR80558

26. isopentadecanoyl-cardiolipin synthase, EC 2.7.8.-
   2 Phosphatidylglycerol (13-methyltetradecanoyl, iso-C15) <=> cardiolipin (13-methyl-tetradecanoyl, iso-C15) + Glycerol  (cytosol)
   Genes: U7W_RS14550 or U7W_RS05125
   MetaNetX MNXR80559

27. isohexadecanoyl-cardiolipin synthase, EC 2.7.8.-
   2 Phosphatidylglycerol (14-methylpentadecanoyl, iso-C16) <=> cardiolipin (14-methyl-pentadecanoyl, iso-C16) + Glycerol  (cytosol)
   Genes: U7W_RS14550 or U7W_RS05125
   MetaNetX MNXR80561

28. isoheptadecanoyl-cardiolipin synthase, EC 2.7.8.-
   2 Phosphatidylglycerol (15-methyl-hexadecanoyl, iso-C17) <=> cardiolipin (15-methyl-hexadecanoyl, iso-C17) + Glycerol  (cytosol)
   Genes: U7W_RS05125 or U7W_RS14550
   MetaNetX MNXR80556

29. Glycerol Kinase, EC 2.7.1.30
   ATP + Glycerol => ADP + Glycerol 3-phosphate + H+  (cytosol)
   Genes: U7W_RS14450
   Rhea 21647; KEGG R00847; MetaNetX MNXR100348

30. glycerol-3-phosphate acyltransferase (C12:0), EC 2.3.1.15
   Dodecanoyl-ACP (n-C12:0ACP) + Glycerol 3-phosphate => 1-acyl-sn-glycerol 3-phosphate(2-) + acyl carrier protein  (cytosol)
   Genes: U7W_RS14720 and U7W_RS14095
   MetaNetX MNXR55513

31. 1-tetradecanoyl-sn-glycerol 3-phosphate O-acyltransferase (n-C12:0), EC 2.3.1.51
   1-acyl-sn-glycerol 3-phosphate(2-) + Dodecanoyl-ACP (n-C12:0ACP) => acyl carrier protein + 1,2-didodecanoyl-sn-glycerol 3-phosphate  (cytosol)
   Genes: U7W_RS16535
   MetaNetX MNXR68311

32. CDP-diacylglycerol synthetase (n-C12:0), EC 2.7.7.41
   CTP + H+ + 1,2-didodecanoyl-sn-glycerol 3-phosphate => CDP-1,2-didodecanoylglycerol + Diphosphate  (cytosol)
   Genes: U7W_RS14260
   MetaNetX MNXR68647

33. Phosphatidylglycerol synthase (n-C12:0), EC 2.7.8.5
   CDP-1,2-didodecanoylglycerol + Glycerol 3-phosphate => CMP + H+ + Phosphatidylglycerophosphate (didodecanoyl, n-C12:0)  (cytosol)
   Genes: U7W_RS14370
   MetaNetX MNXR69692

34. Lysophospholipase L1 (2-acylglycerophosphotidate, n-C12:0), EC 3.1.1.5
   1-acyl-sn-glycerol 3-phosphate(2-) + H2O => laurate + Glycerol 3-phosphate + H+  (cytosol)
   Genes: U7W_RS14460 or U7W_RS16710
   MetaNetX MNXR3269

35. glycerol-3-phosphate acyltransferase (C14:0), EC 2.3.1.15
   Glycerol 3-phosphate + Myristoyl-ACP (n-C14:0ACP) => 1-tetradecanoyl-sn-glycerol 3-phosphate + acyl carrier protein  (cytosol)
   Genes: U7W_RS14720 and U7W_RS14095
   MetaNetX MNXR69065

36. 1-tetradecanoyl-sn-glycerol 3-phosphate O-acyltransferase (n-C14:0), EC 2.3.1.51
   1-tetradecanoyl-sn-glycerol 3-phosphate + Myristoyl-ACP (n-C14:0ACP) => acyl carrier protein + 1,2-ditetradecanoyl-sn-glycerol 3-phosphate  (cytosol)
   Genes: U7W_RS16535
   MetaNetX MNXR81582

37. Lysophospholipase L1 (2-acylglycerophosphotidate, n-C14:0), EC 3.1.1.5
   1-tetradecanoyl-sn-glycerol 3-phosphate + H2O => Glycerol 3-phosphate + H+ + tetradecanoate (n-C14:0)  (cytosol)
   Genes: U7W_RS14460 or U7W_RS16710
   MetaNetX MNXR3270

38. glycerol-3-phosphate acyltransferase (C14:1), EC 2.3.1.15
   Glycerol 3-phosphate + cis-tetradec-7-enoyl-[acyl-carrier protein] (n-C14:1) => 1-tetradec-7-enoyl-sn-glycerol 3-phosphate + acyl carrier protein  (cytosol)
   Genes: U7W_RS14095 and U7W_RS14720
   MetaNetX MNXR69066

39. 1-tetradec-7-enoyl-sn-glycerol 3-phosphate O-acyltransferase (n-C14:1), EC 2.3.1.51
   1-tetradec-7-enoyl-sn-glycerol 3-phosphate + cis-tetradec-7-enoyl-[acyl-carrier protein] (n-C14:1) => acyl carrier protein + 1,2-ditetradec-7-enoyl-sn-glycerol 3-phosphate  (cytosol)
   Genes: U7W_RS16535
   MetaNetX MNXR68313

40. CDP-diacylglycerol synthetase (n-C14:1), EC 2.7.7.41
   CTP + H+ + 1,2-ditetradec-7-enoyl-sn-glycerol 3-phosphate => CDP-1,2-ditetradec-7-enoylglycerol + Diphosphate  (cytosol)
   Genes: U7W_RS14260
   MetaNetX MNXR68649

41. Phosphatidylglycerol synthase (n-C14:1), EC 2.7.8.5
   CDP-1,2-ditetradec-7-enoylglycerol + Glycerol 3-phosphate => CMP + H+ + Phosphatidylglycerophosphate (ditetradec-7-enoyl, n-C14:1)  (cytosol)
   Genes: U7W_RS14370
   MetaNetX MNXR69694

42. Lysophospholipase L1 (2-acylglycerophosphotidate, n-C14:1), EC 3.1.1.5
   1-tetradec-7-enoyl-sn-glycerol 3-phosphate + H2O => Glycerol 3-phosphate + H+ + tetradecenoate (n-C14:1)  (cytosol)
   Genes: U7W_RS14460 or U7W_RS16710
   MetaNetX MNXR69333

43. glycerol-3-phosphate acyltransferase (C16:0), EC 2.3.1.15
   Glycerol 3-phosphate + Palmitoyl-ACP (n-C16:0ACP) => 1-hexadecanoyl-sn-glycerol 3-phosphate + acyl carrier protein  (cytosol)
   Genes: U7W_RS14720 and U7W_RS14095
   MetaNetX MNXR69067

44. palmitoyl-1-acylglycerol-3-phosphate O-acyltransferase, EC 2.3.1.51
   1-hexadecanoyl-sn-glycerol 3-phosphate + Palmitoyl-CoA (n-C16:0CoA) => CoA + 1,2-dihexadecanoyl-sn-glycerol 3-phosphate  (cytosol)
   Genes: U7W_RS16535
   MetaNetX MNXR94332

45. CDP-diacylglycerol synthetase (n-C16:0), EC 2.7.7.41
   CTP + H+ + 1,2-dihexadecanoyl-sn-glycerol 3-phosphate => CDP-1,2-dihexadecanoylglycerol + Diphosphate  (cytosol)
   Genes: U7W_RS14260
   MetaNetX MNXR82153

46. Phosphatidylglycerol synthase (n-C16:0), EC 2.7.8.5
   CDP-1,2-dihexadecanoylglycerol + Glycerol 3-phosphate => CMP + H+ + Phosphatidylglycerophosphate (dihexadecanoyl, n-C16:0)  (cytosol)
   Genes: U7W_RS14370
   MetaNetX MNXR69695

47. 1-hexadecanoyl-sn-glycerol 3-phosphate O-acyltransferase (n-C16:0), EC 2.3.1.51
   1-hexadecanoyl-sn-glycerol 3-phosphate + Palmitoyl-ACP (n-C16:0ACP) => acyl carrier protein + 1,2-dihexadecanoyl-sn-glycerol 3-phosphate  (cytosol)
   Genes: U7W_RS16535
   MetaNetX MNXR81583

48. Lysophospholipase L1 (2-acylglycerophosphotidate, n-C16:0), EC 3.1.1.5
   1-hexadecanoyl-sn-glycerol 3-phosphate + H2O => Glycerol 3-phosphate + H+ + Hexadecanoate (n-C16:0)  (cytosol)
   Genes: U7W_RS14460 or U7W_RS16710
   MetaNetX MNXR69334

49. glycerol-3-phosphate acyltransferase (C16:1), EC 2.3.1.15
   Glycerol 3-phosphate + cis-hexadec-9-enoyl-[acyl-carrier protein] (n-C16:1) => 1-hexadec-9-enoyl-sn-glycerol 3-phosphate + acyl carrier protein  (cytosol)
   Genes: U7W_RS14095 and U7W_RS14720
   MetaNetX MNXR82925

50. 1-hexadec-7-enoyl-sn-glycerol 3-phosphate O-acyltransferase (n-C16:1), EC 2.3.1.51
   1-hexadec-9-enoyl-sn-glycerol 3-phosphate + cis-hexadec-9-enoyl-[acyl-carrier protein] (n-C16:1) => acyl carrier protein + 1,2-dihexadec-9-enoyl-sn-glycerol 3-phosphate  (cytosol)
   Genes: U7W_RS16535
   MetaNetX MNXR81585

51. CDP-diacylglycerol synthetase (n-C16:1), EC 2.7.7.41
   CTP + H+ + 1,2-dihexadec-9-enoyl-sn-glycerol 3-phosphate => CDP-1,2-dihexadec-9-enoylglycerol + Diphosphate  (cytosol)
   Genes: U7W_RS14260
   MetaNetX MNXR68652

52. Phosphatidylglycerol synthase (n-C16:1), EC 2.7.8.5
   CDP-1,2-dihexadec-9-enoylglycerol + Glycerol 3-phosphate => CMP + H+ + Phosphatidylglycerophosphate (dihexadec-9-enoyl, n-C16:1)  (cytosol)
   Genes: U7W_RS14370
   MetaNetX MNXR69697

53. Lysophospholipase L1 (2-acylglycerophosphotidate, n-C16:1), EC 3.1.1.5
   1-hexadec-9-enoyl-sn-glycerol 3-phosphate + H2O => Glycerol 3-phosphate + H+ + Hexadecenoate (n-C16:1)  (cytosol)
   Genes: U7W_RS14460 or U7W_RS16710
   MetaNetX MNXR80380

54. glycerol-3-phosphate acyltransferase (C18:0), EC 2.3.1.15
   Glycerol 3-phosphate + Octadecanoyl-ACP (n-C18:0ACP) => 1-octadecanoyl-sn-glycerol 3-phosphate + acyl carrier protein  (cytosol)
   Genes: U7W_RS14095 and U7W_RS14720
   MetaNetX MNXR82926

55. 1-octadecanoyl-sn-glycerol 3-phosphate O-acyltransferase (n-C18:0), EC 2.3.1.51
   1-octadecanoyl-sn-glycerol 3-phosphate + Octadecanoyl-ACP (n-C18:0ACP) => acyl carrier protein + 1,2-dioctadecanoyl-sn-glycerol 3-phosphate  (cytosol)
   Genes: U7W_RS16535
   MetaNetX MNXR81586

56. Phosphatidate phosphatase (n-C18:0), EC 3.1.3.4
   H2O + 1,2-dioctadecanoyl-sn-glycerol 3-phosphate => 1,2-Diacyl-sn-glycerol (dioctadecanoyl, n-C18:0) + phosphate  (cytosol)
   MetaNetX MNXR94236

57. diacylglycerol kinase (n-C18:0), EC 2.7.1.107
   1,2-Diacyl-sn-glycerol (dioctadecanoyl, n-C18:0) + ATP => ADP + H+ + 1,2-dioctadecanoyl-sn-glycerol 3-phosphate  (cytosol)
   Genes: U7W_RS15775
   MetaNetX MNXR94183

58. Lysophospholipase L1 (2-acylglycerophosphotidate, n-C18:0), EC 3.1.1.5
   1-octadecanoyl-sn-glycerol 3-phosphate + H2O => Glycerol 3-phosphate + H+ + octadecanoate (n-C18:0)  (cytosol)
   Genes: U7W_RS16710 or U7W_RS14460
   MetaNetX MNXR69336

59. glycerol-3-phosphate acyltransferase (C18:1), EC 2.3.1.15
   Glycerol 3-phosphate + cis-octadec-11-enoyl-[acyl-carrier protein] (n-C18:1) => 1-octadec-11-enoyl-sn-glycerol 3-phosphate + acyl carrier protein  (cytosol)
   Genes: U7W_RS14720 and U7W_RS14095
   MetaNetX MNXR82928

60. 1-octadec-7-enoyl-sn-glycerol 3-phosphate O-acyltransferase (n-C18:1), EC 2.3.1.51
   1-octadec-11-enoyl-sn-glycerol 3-phosphate + cis-octadec-11-enoyl-[acyl-carrier protein] (n-C18:1) => acyl carrier protein + 1,2-dioctadec-11-enoyl-sn-glycerol 3-phosphate  (cytosol)
   Genes: U7W_RS16535
   MetaNetX MNXR81588

61. CDP-diacylglycerol synthetase (n-C18:1), EC 2.7.7.41
   CTP + H+ + 1,2-dioctadec-11-enoyl-sn-glycerol 3-phosphate => CDP-1,2-dioctadec-11-enoylglycerol + Diphosphate  (cytosol)
   Genes: U7W_RS14260
   MetaNetX MNXR68654

62. Phosphatidylglycerol synthase (n-C18:1), EC 2.7.8.5
   CDP-1,2-dioctadec-11-enoylglycerol + Glycerol 3-phosphate => CMP + H+ + Phosphatidylglycerophosphate (dioctadec-11-enoyl, n-C18:1)  (cytosol)
   Genes: U7W_RS14370
   MetaNetX MNXR69699

63. Lysophospholipase L1 (2-acylglycerophosphotidate, n-C18:1), EC 3.1.1.5
   1-octadec-11-enoyl-sn-glycerol 3-phosphate + H2O => Glycerol 3-phosphate + H+ + octadecenoate (n-C18:1)  (cytosol)
   Genes: U7W_RS16710 or U7W_RS14460
   MetaNetX MNXR69337

64. anteisopentadecanoyl-glycerol-3-phosphate O-acyltransferase, EC 2.3.1.15
   fa4coa,Anteiso-C15:0 CoA Anteisopentadecanoyl-CoA + Glycerol 3-phosphate + H+ => 1-anteisopentadecanoyl-sn-glycerol 3-phosphate (12-methyl-tetradecanoyl, anteiso-C15) + CoA  (cytosol)
   Genes: U7W_RS14720 and U7W_RS14095
   MetaNetX MNXR28666

65. anteisopentadecanoyl-1-acylglycerol-3-phosphate O-acyltransferase, EC 2.3.1.51
   1-anteisopentadecanoyl-sn-glycerol 3-phosphate (12-methyl-tetradecanoyl, anteiso-C15) + fa4coa,Anteiso-C15:0 CoA Anteisopentadecanoyl-CoA => CoA + H+ + 1,2-dianteisopentadecanoyl-sn-glycerol 3-phosphate (12-methyl-tetradecanoyl, anteiso-C15)  (cytosol)
   Genes: U7W_RS16535
   MetaNetX MNXR28675

66. anteisopentadecanoyl-phosphatidate cytidylyltransferase, EC 2.7.7.41
   CTP + H+ + 1,2-dianteisopentadecanoyl-sn-glycerol 3-phosphate (12-methyl-tetradecanoyl, anteiso-C15) => CDP-1,2-dianteisopentadecanoylglycerol (12-methyl-tetradecanoyl, anteiso-C15) + Diphosphate  (cytosol)
   Genes: U7W_RS14260
   MetaNetX MNXR80505

67. anteisopentadecanoyl-CDPdiacylglycerolsn-glycerol-3-phosphate 3-phosphatidyltransferase, EC 2.7.8.5
   CDP-1,2-dianteisopentadecanoylglycerol (12-methyl-tetradecanoyl, anteiso-C15) + Glycerol 3-phosphate => CMP + H+ + Phosphatidylglycerophosphate (12-methyl-tetradecanoyl, anteiso-C15)  (cytosol)
   Genes: U7W_RS14370
   MetaNetX MNXR28720

68. anteisoheptadecanoyl-glycerol-3-phosphate O-acyltransferase, EC 2.3.1.15
   fa12coa,Anteiso-C17:0 CoA Anteisoheptadecanoyl-CoA + Glycerol 3-phosphate => 1-anteisoheptadecanoyl-sn-glycerol 3-phosphate (14-methyl-hexadecanoyl, anteiso-C17) + CoA  (cytosol)
   Genes: U7W_RS14095 and U7W_RS14720
   MetaNetX MNXR28663

69. anteisoheptadecanoyl-1-acylglycerol-3-phosphate O-acyltransferase, EC 2.3.1.51
   1-anteisoheptadecanoyl-sn-glycerol 3-phosphate (14-methyl-hexadecanoyl, anteiso-C17) + fa12coa,Anteiso-C17:0 CoA Anteisoheptadecanoyl-CoA => CoA + 1,2-dianteisoheptadecanoyl-sn-glycerol 3-phosphate (14-methyl-hexadecanoyl, anteiso-C17)  (cytosol)
   Genes: U7W_RS16535
   MetaNetX MNXR28671

70. anteisoheptadecanoyl-phosphatidate cytidylyltransferase, EC 2.7.7.41
   CTP + H+ + 1,2-dianteisoheptadecanoyl-sn-glycerol 3-phosphate (14-methyl-hexadecanoyl, anteiso-C17) => CDP-1,2-dianteisoheptadecanoylglycerol (14-methyl-hexadecanoyl, anteiso-C17) + Diphosphate  (cytosol)
   Genes: U7W_RS14260
   MetaNetX MNXR80502

71. anteisoheptadecanoyl-CDPdiacylglycerolsn-glycerol-3-phosphate 3-phosphatidyltransferase, EC 2.7.8.5
   CDP-1,2-dianteisoheptadecanoylglycerol (14-methyl-hexadecanoyl, anteiso-C17) + Glycerol 3-phosphate => CMP + H+ + Phosphatidylglycerophosphate (14-methyl-hexadecanoyl, anteiso-C17)  (cytosol)
   Genes: U7W_RS14370
   MetaNetX MNXR28717

72. anteisoheptadecanoyl-Phosphatidylglycerophosphate phosphohydrolase, EC 3.1.3.27
   H2O + Phosphatidylglycerophosphate (14-methyl-hexadecanoyl, anteiso-C17) => Phosphatidylglycerol (14-methyl-hexadecanoyl, anteiso-C17) + phosphate  (cytosol)
   MetaNetX MNXR28723

73. anteisoheptadecanoyl-CDPdiacylglycerol-serine O-phosphatidyltransferase, EC 2.7.8.8
   CDP-1,2-dianteisoheptadecanoylglycerol (14-methyl-hexadecanoyl, anteiso-C17) + L-serine => CMP + H+ + Phosphatidylserine (14-methyl-hexadecanoyl, anteiso-C17)  (cytosol)
   MetaNetX MNXR28684

74. anteisoheptadecanoyl-phosphatidylserine decarboxylase, EC 4.1.1.65
   H+ + Phosphatidylserine (14-methyl-hexadecanoyl, anteiso-C17) => CO2 + Phosphatidylethanolamine (14-methyl-hexadecanoyl, anteiso-C17)  (cytosol)
   MetaNetX MNXR28690

75. anteisoheptadecanoyl-phosphatidic acid phosphatase, EC 3.1.3.4
   H2O + 1,2-dianteisoheptadecanoyl-sn-glycerol 3-phosphate (14-methyl-hexadecanoyl, anteiso-C17) => 1,2-Dianteisoheptadecanoyl-sn-glycerol + phosphate  (cytosol)
   MetaNetX MNXR28696

76. anteisoheptadecanoyl-UDP-glucosyltransferase (monoglucosyl)
   1,2-Dianteisoheptadecanoyl-sn-glycerol + UDPglucose <=> H+ + Monoglucosyl-1,2 dianteisoheptadecanoylglycerol + UDP  (cytosol)
   Genes: U7W_RS12930
   MetaNetX MNXR80529

77. anteisoheptadecanoyl-UDP-glucosyltransferase (diglucosyl)
   Monoglucosyl-1,2 dianteisoheptadecanoylglycerol + UDPglucose <=> Diglucosyl-1,2 dianteisoheptadecanoylglycerol + H+ + UDP  (cytosol)
   Genes: U7W_RS12930
   MetaNetX MNXR80520

78. anteisoheptadecanoyl-Diacylglycerol kinase, EC 2.7.1.107
   1,2-Dianteisoheptadecanoyl-sn-glycerol + ATP => ADP + H+ + 1,2-dianteisoheptadecanoyl-sn-glycerol 3-phosphate (14-methyl-hexadecanoyl, anteiso-C17)  (cytosol)
   Genes: U7W_RS15775
   MetaNetX MNXR28711

79. isotetradecanoyl-glycerol-3-phosphate O-acyltransferase, EC 2.3.1.15
   Glycerol 3-phosphate + H+ + fa1coa,Iso-C14:0 CoA Isotetradecanoyl-CoA => 1-isotetradecanoyl-sn-glycerol 3-phosphate (12-methyl-tridecanoyl, iso-C14) + CoA  (cytosol)
   Genes: U7W_RS14095 and U7W_RS14720
   MetaNetX MNXR28664

80. isotetradecanoyl-1-acylglycerol-3-phosphate O-acyltransferase, EC 2.3.1.51
   1-isotetradecanoyl-sn-glycerol 3-phosphate (12-methyl-tridecanoyl, iso-C14) + fa1coa,Iso-C14:0 CoA Isotetradecanoyl-CoA => CoA + H+ + 1,2-diisotetradecanoyl-sn-glycerol 3-phosphate (12-methyl-tridecanoyl, iso-C14)  (cytosol)
   Genes: U7W_RS16535
   MetaNetX MNXR28673

81. isotetradecanoyl-phosphatidate cytidylyltransferase, EC 2.7.7.41
   CTP + H+ + 1,2-diisotetradecanoyl-sn-glycerol 3-phosphate (12-methyl-tridecanoyl, iso-C14) => CDP-1,2-diisotetradecanoylglycerol (12-methyl-tridecanoyl, iso-C14) + Diphosphate  (cytosol)
   Genes: U7W_RS14260
   MetaNetX MNXR80503

Subsystem: Glycerophospholipid metabolism